Cardiolipin Biosynthesis CL(i-13:0/a-25:0/i-19:0/a-21:0)[rac] (SMP0427937)

Organism: Mus musculus
Category: Metabolite Pathway / Metabolic

Summary
Cardiolipin (CL) is an important component of the inner mitochondrial membrane where it constitutes about 20% of the total lipid composition. It is essential for the optimal function of numerous enzymes that are involved in mitochondrial energy metabolism (Wikipedia). Cardiolipin biosynthesis occurs mainly in the mitochondria, but there also exists an alternative synthesis route for CDP-diacylglycerol that takes place in the endoplasmic reticulum. This second route may supplement this pathway. All membrane-localized enzymes are coloured dark green in the image. First, dihydroxyacetone phosphate (or glycerone phosphate) from glycolysis is used by the cytosolic enzyme glycerol-3-phosphate dehydrogenase [NAD(+)] to synthesize sn-glycerol 3-phosphate. Second, the mitochondrial outer membrane enzyme glycerol-3-phosphate acyltransferase esterifies an acyl-group to the sn-1 position of sn-glycerol 3-phosphate to form 1-acyl-sn-glycerol 3-phosphate (lysophosphatidic acid or LPA). Third, the enzyme 1-acyl-sn-glycerol-3-phosphate acyltransferase converts LPA into phosphatidic acid (PA or 1,2-diacyl-sn-glycerol 3-phosphate) by esterifying an acyl-group to the sn-2 position of the glycerol backbone. PA is then transferred to the inner mitochondrial membrane to continue cardiolipin synthesis. Fourth, magnesium-dependent phosphatidate cytidylyltransferase catalyzes the conversion of PA into CDP-diacylglycerol. Fifth, CDP-diacylglycerol--glycerol-3-phosphate 3-phosphatidyltransferase synthesizes phosphatidylglycerophosphate (PGP). Sixth, phosphatidylglycerophosphatase and protein-tyrosine phosphatase dephosphorylates PGP to form phosphatidylglycerol (PG). Last, cardiolipin synthase catalyzes the synthesis of cardiolipin by transferring a phosphatidyl group from a second CDP-diacylglycerol to PG. It requires a divalent metal cation cofactor.

References
PMID 3027100, PMID 3755721, PMID 3015943, PMID 1721057, PMID 16682971, PMID 16141072